Heme degradation in Homo sapiens
Subsystem of blankName (QuantitativeBiology/ai-hackathon-humangem), a genome-scale metabolic model of Homo sapiens. It holds 3 reactions and 3 genes.

reaction | equation | compartment | EC | gene rule | PMID
Heme Oxygenase 1 | 5 H+ + heme + 3 NADPH + 3 O2 -> biliverdin + CO + Fe2+ + 3 H2O + 3 NADP+ | cytosol | 1.14.99.3 | HMOX1 or HMOX2 | 16356137
Bilirubin Di-Glucuronide Production | bilirubin-monoglucuronoside + UDP-glucuronate -> bilirubin-bisglucuronoside + UDP | endoplasmic reticulum | - | UGT1A8 | 6806320, 19880533
UDP-Glucuronosyltransferase 1-10 Precursor, Cytosol | bilirubin + UDP-glucuronate <-> bilirubin-monoglucuronoside + UDP | cytosol | - | - | 21749716

Genes: HMOX1, HMOX2, UGT1A8